Organism: Saccharomyces cerevisiae
Category: Metabolic

Summary
The biosynthesis of cardiolipin (CL) begins in the endoplasmic reticulum. Glycerone phosphate interacts with an NADPH resulting in the release of NADP and glycerol 3-phosphate. Glycerol 3-phosphate reacts with glycerol-3-phosphate O-acyltransferase resulting in the release of 1-acyl-sn-glycerol 3-phosphate (lysophosphatidic acid or LysoPA). The resulting compound reacts with an acyl-CoA via lysophosphatidate acyltransferase, resulting in the release of a phosphatidic acid (PA or 1,2-diacyl-sn-glycerol 3-phosphate). Phosphatidic acid is transported to the mitochondrial outer membrane. Once in, it gets transported into the mitochondrial inner membrane. The phosphatidic acid reacts with cytidine triphosphate through a phosphatidate cytidyltransferase resulting in the release of a CDP-diacylglycerol (CDP-DG). The resulting compound reacts with a glycerol 3-phosphate through a CDP-diacylglycerol-glycerol-3-phosphate 3-phosphatidyltransferase resulting in the release of cytidine monophosphate and phosphatidylglycerophosphate (PGP). PGP reacts with phosphatidylglycerophosphatase GEP4 resulting in the release of phosphatidylglycerol (PG). PG reacts with a CDP-DG through a cardiolipin synthase resulting in the release of CL and cytidine monophosphate. Cardiolipin remodelling begins with the removal of an acyl chain to form 1-monolysocardiolipin (1-MLCL) via the lipase Cld1p. This is followed by the enzyme Taz1p transferring an acyl chain from a phospholipid (e.g. phosphatidylcholine) to reform cardiolipin.

Proteins
Glycerol-3-phosphate O-acyltransferase 2 (GPT2, P36148); Glycerol-3-phosphate O-acyltransferase 1 (SCT1, P32784); acyl-CoA:lyso-phospholipid acyltransferase (ALE1, Q08548); Probable 1-acyl-sn-glycerol-3-phosphate acyltransferase (SLC1, P33333); Lipase 4 (TGL4, P36165); Lysophosphatidic acid:oleoyl-CoA acyltransferase 1 (LOA1, Q06508); Lipase 5 (TGL5, Q12043); CDP-diacylglycerol--glycerol-3-phosphate 3-phosphatidyltransferase (PGS1, P25578); Phosphatidate cytidylyltransferase, mitochondrial (TAM41, P53230); Phosphatidylglycerophosphatase GEP4, mitochondrial (GEP4, P38812); Protein UPS1, mitochondrial (UPS1, Q05776); Mitochondrial distribution and morphology protein 34 (MDM34, P53083); Phosphatidate cytidylyltransferase (CDS1, P38221); Mitochondrial distribution and morphology protein 35 (MDM35, O60200); Maintenance of mitochondrial morphology protein 1 (MMM1, P41800); Mitochondrial distribution and morphology protein 10 (MDM10, P18409); Mitochondrial distribution and morphology protein 12 (MDM12, Q92328); Cardiolipin synthase (CMP-forming) (CRD1, Q07560); lipase Cldp1 (CENPK1137D_3078, N1P9W4); transacylase Taz1p (CENPK1137D_1833, N1NWI7)

Metabolites
(2E)-Hexadecenoyl-CoA; 1-MLCL(0:0/14:0/14:0/15:1(9Z)); 1-palmitoylglycerol 3-phosphate; 2-MLCL(14:0/14:0/15:1(9Z)/0:0); CDP-DG(14:0/14:0); CDP-DG(15:1(9Z)/27:0); CL(14:0/14:0/15:1(9Z)/27:0); Coenzyme A; Cytidine monophosphate; Cytidine triphosphate; Glycerol 3-phosphate; Glycerone phosphate; Hydrogen Ion; NADP; NADPH; PA(14:0/14:0); PG(14:0/14:0); PGP(14:0/14:0); Palmityl-CoA; Phosphate; Pyrophosphate; Water

Reactions
1. Hydrogen Ion + Glycerone phosphate + NADPH => NADP + Glycerol 3-phosphate
2. (2E)-Hexadecenoyl-CoA + Glycerol 3-phosphate => Coenzyme A + 1-palmitoylglycerol 3-phosphate; catalyst: Glycerol-3-phosphate O-acyltransferase (GPT2, SCT1)
3. Palmityl-CoA + 1-palmitoylglycerol 3-phosphate => Coenzyme A + PA(14:0/14:0); catalyst: oleoyl-CoA: lysophosphatidate acyltransferase (LOA1, ALE1, TGL4, SLC1, TGL5)
4. Transport: PA(14:0/14:0) [Mitochondrial Outer Membrane] => PA(14:0/14:0) [Inner Membrane]; transporter: Ups1/Mdm35p heterodimer (UPS1, MDM35)
5. Transport: PA(14:0/14:0) [Endoplasmic Reticulum] => PA(14:0/14:0) [Mitochondrial Outer Membrane]; transporter: ERMES COMPLEX (MMM1, MDM12, MDM10, MDM34)
6. PA(14:0/14:0) + Cytidine triphosphate + Hydrogen Ion => CDP-DG(14:0/14:0) + Pyrophosphate; catalyst: Phosphatidate cytidylyltransferase (CDS1, TAM41); EC 2.7.7.41
7. CDP-DG(14:0/14:0) + Glycerol 3-phosphate => Cytidine monophosphate + Hydrogen Ion + PGP(14:0/14:0); catalyst: CDP-diacylglycerol--glycerol-3-phosphate 3-phosphatidyltransferase (PGS1); EC 2.7.8.5
8. Water + PGP(14:0/14:0) => PG(14:0/14:0) + Phosphate; catalyst: Phosphatidylglycerophosphatase GEP4, mitochondrial (GEP4); EC 3.1.3.27
9. PG(14:0/14:0) + CDP-DG(15:1(9Z)/27:0) => Cytidine monophosphate + CL(14:0/14:0/15:1(9Z)/27:0) + Hydrogen Ion; catalyst: Cardiolipin synthase (CMP-forming) (CRD1); EC 2.7.8.41
10. CL(14:0/14:0/15:1(9Z)/27:0) => CL(14:0/14:0/15:1(9Z)/27:0) (the change is not specified)
11. CL(14:0/14:0/15:1(9Z)/27:0) => 1-MLCL(0:0/14:0/14:0/15:1(9Z)); catalyst: lipase Cldp1 (CENPK1137D_3078)
12. 1-MLCL(0:0/14:0/14:0/15:1(9Z)) => 2-MLCL(14:0/14:0/15:1(9Z)/0:0)
13. 2-MLCL(14:0/14:0/15:1(9Z)/0:0) => 2-MLCL(14:0/14:0/15:1(9Z)/0:0) (the change is not specified)
14. 2-MLCL(14:0/14:0/15:1(9Z)/0:0) => CL(14:0/14:0/15:1(9Z)/27:0); catalyst: transacylase Taz1p (CENPK1137D_1833)

Pathway: Cardiolipin Biosynthesis CL(14:0/14:0/15:1(9Z)/27:0) (SMP0007292, PW008150)